One subsystem of SRR9220773.asm1 (Gibbons-Lab/2021_microbiome_course_data), a genome-scale metabolic model of an organism or community that the file does not name: 153 reactions and 119 genes.
The model file names no subsystems; reactions are grouped by the subsystem or pathway that their identifiers have in BiGG, VMH, KEGG or MetaCyc, so a group may be only a fragment of its pathway.

1. 2 Phosphoglycolate transport inout via proton symport
   2-Phosphoglycolate [extracellular space] + H+ [extracellular space] <=> 2-Phosphoglycolate [cytosol] + H+ [cytosol]

2. 3 methylbutanoic acid transport H symport
   3 methylbutanoic acid [cytosol] + H+ [cytosol] <=> 3 methylbutanoic acid [extracellular space] + H+ [extracellular space]

3. Trans-4-Hydroxy-L-proline transport (transport mechanism unknown - evidence from biolog data)
   Trans 4 Hydroxy L proline [extracellular space] <=> Trans 4 Hydroxy L proline [cytosol]

4. Acetoacetate transport (transport mechanism unknown - evidence from biolog data)
   Acetoacetate [extracellular space] <=> Acetoacetate [cytosol]

5. N-Acetyl-D-glucosamine transport via PEP:Pyr PTS
   N-Acetyl-D-glucosamine [extracellular space] + Phosphoenolpyruvate [cytosol] => N-Acetyl-D-glucosamine 6-phosphate [cytosol] + Pyruvate [cytosol]
   Genes: k141_20_712 or k141_20_903 or (k141_20_712 and k141_20_903)

6. Galactose transport via PTS
   D-Galactose [extracellular space] + Phosphoenolpyruvate [cytosol] <=> D-Galactose 6-phosphate [cytosol] + Pyruvate [cytosol]
   Genes: k141_20_903

7. L-alanine transport via ABC system
   L-Alanine [extracellular space] + ATP [cytosol] + H2O [cytosol] => ADP [cytosol] + L-Alanine [cytosol] + H+ [cytosol] + Phosphate [cytosol]
   Genes: k141_20_243 or k141_20_357 or k141_20_475 or k141_20_476 or k141_20_602 or (k141_20_625 and k141_20_626 and k141_20_627 and k141_20_628)

8. ARBT6Pt
   Arbutin 6-phosphate [extracellular space] <=> Arbutin 6-phosphate [cytosol]

9. Arbutin transport via PEPPyr PTS
   Arbutin [extracellular space] + Phosphoenolpyruvate [cytosol] => Arbutin 6-phosphate [cytosol] + Pyruvate [cytosol]
   Genes: k141_20_903 or (k141_20_712 and k141_20_903)

10. L-arabinose transport via ABC system, EC 3.6.3.17
   L-Arabinose [extracellular space] + ATP [cytosol] + H2O [cytosol] => ADP [cytosol] + L-Arabinose [cytosol] + H+ [cytosol] + Phosphate [cytosol]
   Genes: k141_15_131 and k141_15_132 and k141_15_71

11. L-arabinose transport via proton symport
   L-Arabinose [extracellular space] + H+ [extracellular space] => L-Arabinose [cytosol] + H+ [cytosol]
   Genes: k141_11_20 or k141_15_131

12. L-ascorbate transport via PEP:Pyr PTS
   L-Ascorbate [extracellular space] + Phosphoenolpyruvate [cytosol] => L-ascorbate-6-phosphate [cytosol] + Pyruvate [cytosol]
   Genes: k141_20_903 and k141_20_907

13. L-aspartate transport via ABC system, EC 3.6.3.21
   L-Aspartate [extracellular space] + ATP [cytosol] + H2O [cytosol] => ADP [cytosol] + L-Aspartate [cytosol] + H+ [cytosol] + Phosphate [cytosol]
   Genes: k141_20_243 or k141_20_357 or k141_20_474 or k141_20_475 or k141_20_476 or k141_20_602 or (k141_20_475 and k141_20_476)

14. Beta Alanine transport in via proton symport
   Beta-Alanine [extracellular space] + H+ [extracellular space] => Beta-Alanine [cytosol] + H+ [cytosol]
   Genes: k141_15_57

15. Biotin ABC transporter
   ATP [cytosol] + Biotin [extracellular space] + H2O [cytosol] => ADP [cytosol] + Biotin [cytosol] + H+ [cytosol] + Phosphate [cytosol]
   Genes: k141_20_44 and k141_20_445

16. Calcium efflux  via ABC system, EC 3.6.3.8
   ATP [cytosol] + Calcium [cytosol] + H2O [cytosol] => ADP [cytosol] + Calcium [extracellular space] + H+ [cytosol] + Phosphate [cytosol]
   Genes: k141_0_2

17. Cadmium transport out via ABC system, EC 3.6.3.3, 3.6.3.46
   ATP [cytosol] + Cadmium [cytosol] + H2O [cytosol] => ADP [cytosol] + Cadmium [extracellular space] + H+ [cytosol] + Phosphate [cytosol]
   Genes: k141_20_1039 or k141_7_21

18. Choline transport via ABC system
   ATP [cytosol] + Choline [extracellular space] + H2O [cytosol] => ADP [cytosol] + Choline [cytosol] + H+ [cytosol] + Phosphate [cytosol]
   Genes: k141_20_197 or k141_22_25

19. COAt
   CoA [extracellular space] <=> CoA [cytosol]

20. L-cysteine transport via ABC system, EC 3.6.3.21
   ATP [cytosol] + L-Cysteine [extracellular space] + H2O [cytosol] => ADP [cytosol] + L-Cysteine [cytosol] + H+ [cytosol] + Phosphate [cytosol]
   Genes: k141_20_243 or k141_20_357 or k141_20_475 or k141_20_476 or k141_20_602 or (k141_20_357 and k141_20_358 and k141_20_359)

21. D-alanine transport via proton symport
   D-Alanine [extracellular space] + H+ [extracellular space] => D-Alanine [cytosol] + H+ [cytosol]
   Genes: k141_20_1006 or k141_20_1014

22. Dextrin transport in via proton symport
   Dextrin [extracellular space] + H+ [extracellular space] => Dextrin [cytosol] + H+ [cytosol]

23. Dipeptide transport via ABC system  ala asp
   Ala L asp L [extracellular space] + ATP [cytosol] + H2O [cytosol] => ADP [cytosol] + Ala L asp L [cytosol] + H+ [cytosol] + Phosphate [cytosol]
   Genes: k141_22_40 and k141_22_70

24. Dipeptide transport via ABC system  gly glu
   ATP [cytosol] + Gly glu L [extracellular space] + H2O [cytosol] => ADP [cytosol] + Gly glu L [cytosol] + H+ [cytosol] + Phosphate [cytosol]
   Genes: k141_22_40 and k141_22_70

25. Dipeptide transport via ABC system  met ala
   ATP [cytosol] + H2O [cytosol] + Met L ala L C8H16N2O3S [extracellular space] => ADP [cytosol] + H+ [cytosol] + Met L ala L C8H16N2O3S [cytosol] + Phosphate [cytosol]
   Genes: k141_22_40 and k141_22_70

26. Dipeptide transport via ABC system  gly asp
   ATP [cytosol] + Gly asp L [extracellular space] + H2O [cytosol] => ADP [cytosol] + Gly asp L [cytosol] + H+ [cytosol] + Phosphate [cytosol]
   Genes: k141_22_40 and k141_22_70

27. Dipeptide transport via ABC system  gly pro L
   ATP [cytosol] + Gly pro L C7H12N2O3 [extracellular space] + H2O [cytosol] => ADP [cytosol] + Gly pro L C7H12N2O3 [cytosol] + H+ [cytosol] + Phosphate [cytosol]
   Genes: k141_22_40 and k141_22_70

28. Dipeptide transport via ABC system  cgly
   ATP [cytosol] + Cys Gly [extracellular space] + H2O [cytosol] => ADP [cytosol] + Cys Gly [cytosol] + H+ [cytosol] + Phosphate [cytosol]
   Genes: k141_22_40 and k141_22_70

29. Dipeptide transport via ABC system  ala glu
   Ala L glu L [extracellular space] + ATP [cytosol] + H2O [cytosol] => ADP [cytosol] + Ala L glu L [cytosol] + H+ [cytosol] + Phosphate [cytosol]
   Genes: k141_22_40 and k141_22_70

30. Dipeptide transport via ABC system  gly asn
   ATP [cytosol] + Gly asn L [extracellular space] + H2O [cytosol] => ADP [cytosol] + Gly asn L [cytosol] + H+ [cytosol] + Phosphate [cytosol]
   Genes: k141_22_40 and k141_22_70

31. 5-Deoxy-D-ribose transport by diffusion
   5'-deoxyribose [cytosol] => 5'-deoxyribose [extracellular space]

32. D-serine transport via proton symport
   H+ [extracellular space] + D-Serine [extracellular space] => H+ [cytosol] + D-Serine [cytosol]
   Genes: k141_20_1006 or k141_20_1014

33. 1-deoxy-d-xyluose transport
   1-deoxy-D-xylulose [extracellular space] <=> 1-deoxy-D-xylulose [periplasm]

34. Iron (II) transport via ABC system
   ATP [cytosol] + Fe2+ [extracellular space] + H2O [cytosol] => ADP [cytosol] + Fe2+ [cytosol] + H+ [cytosol] + Phosphate [cytosol]
   Genes: k141_20_157 or k141_20_371 or k141_20_436 or k141_20_97

35. Iron (III) transport via ABC system, EC 3.6.3.30
   ATP [cytosol] + Iron (Fe3+) [extracellular space] + H2O [cytosol] => ADP [cytosol] + Iron (Fe3+) [cytosol] + H+ [cytosol] + Phosphate [cytosol]
   Genes: k141_20_266 or k141_20_610 or k141_20_861 or k141_22_25 or k141_8_10

36. Ferric iron uptake, plasma membrane
   Iron (Fe3+) [extracellular space] <=> Iron (Fe3+) [cytosol]
   Genes: k141_20_996

37. Iron  III  dicitrate transport via ABC system
   ATP [cytosol] + 2 Citrate [extracellular space] + Iron (Fe3+) [extracellular space] + H2O [cytosol] => ADP [cytosol] + 2 Citrate [cytosol] + Iron (Fe3+) [cytosol] + H+ [cytosol] + Phosphate [cytosol]
   Genes: k141_20_371

38. D-fructose transport via PEP:Pyr PTS
   D-Fructose [extracellular space] + Phosphoenolpyruvate [cytosol] => D-Fructose 1-phosphate [cytosol] + Pyruvate [cytosol]
   Genes: k141_20_903 or k141_20_907 or (k141_20_903 and k141_20_909)

39. Galactitol transport via PEP:Pyr PTS
   Galactitol [extracellular space] + Phosphoenolpyruvate [cytosol] => Galactitol 1-phosphate [cytosol] + Pyruvate [cytosol]
   Genes: k141_20_903

40. D-galactose transport via ABC system, EC 3.6.3.17
   ATP [cytosol] + D-Galactose [extracellular space] + H2O [cytosol] => ADP [cytosol] + D-Galactose [cytosol] + H+ [cytosol] + Phosphate [cytosol]
   Genes: k141_20_464 or k141_2_25

41. D galactose transport in via proton symport
   D-Galactose [extracellular space] + H+ [extracellular space] => D-Galactose [cytosol] + H+ [cytosol]
   Genes: k141_2_29

42. D-glucosamine transport via PEP:Pyr PTS
   D-Glucosamine [extracellular space] + Phosphoenolpyruvate [cytosol] => D-Glucosamine 6-phosphate [cytosol] + Pyruvate [cytosol]
   Genes: k141_20_712 or k141_20_903

43. D-glucose transport via ABC system, EC 3.6.3.17
   ATP [cytosol] + D-Glucose [extracellular space] + H2O [cytosol] => ADP [cytosol] + D-Glucose [cytosol] + H+ [cytosol] + Phosphate [cytosol]
   Genes: k141_2_25 or (k141_14_9 and k141_20_966) or (k141_15_131 and k141_15_132) or (k141_14_9 and k141_15_132 and k141_20_593)

44. D-glucose transport via PEP:Pyr PTS
   D-Glucose [extracellular space] + Phosphoenolpyruvate [cytosol] => D-Glucose 6-phosphate [cytosol] + Pyruvate [cytosol]
   Genes: k141_20_712 or k141_20_903 or (k141_20_712 and k141_20_903)

45. L-glutamine transport via ABC system, EC 3.6.3.21
   ATP [cytosol] + L-Glutamine [extracellular space] + H2O [cytosol] => ADP [cytosol] + L-Glutamine [cytosol] + H+ [cytosol] + Phosphate [cytosol]
   Genes: k141_20_243 or k141_20_357 or k141_20_475 or k141_20_476 or k141_20_557 or k141_20_602 or (k141_20_473 and k141_20_557) or (k141_20_475 and k141_20_476) or (k141_20_357 and k141_20_358 and k141_20_602) or (k141_20_472 and k141_20_473 and k141_20_474 and k141_20_570) or (k141_20_475 and k141_20_568 and k141_20_570 and k141_20_571)

46. Glucan transport via ATP transporter
   ATP [cytosol] + Beta-1,3/1,4-glucan (Barley, n=6, Glc beta1->3,4 Glc) [extracellular space] + H2O [cytosol] => ADP [cytosol] + Beta-1,3/1,4-glucan (Barley, n=6, Glc beta1->3,4 Glc) [cytosol] + H+ [cytosol] + Phosphate [cytosol]
   Genes: k141_20_331

47. Glucan transport via ATP transporter
   ATP [cytosol] + Beta-1,3/1,4-glucan (Barley, n=4, Glc beta1->3,4 Glc) [extracellular space] + H2O [cytosol] => ADP [cytosol] + Beta-1,3/1,4-glucan (Barley, n=4, Glc beta1->3,4 Glc) [cytosol] + H+ [cytosol] + Phosphate [cytosol]
   Genes: k141_20_331

48. L-glutamate transport via ABC system, EC 3.6.3.21
   ATP [cytosol] + L-Glutamate [extracellular space] + H2O [cytosol] => ADP [cytosol] + L-Glutamate [cytosol] + H+ [cytosol] + Phosphate [cytosol]
   Genes: k141_20_243 or k141_20_357 or k141_20_474 or k141_20_475 or k141_20_476 or k141_20_602 or (k141_20_475 and k141_20_476)

49. Glycine betaine transport via ABC system
   ATP [cytosol] + Glycine betaine [extracellular space] + H2O [cytosol] => ADP [cytosol] + Glycine betaine [cytosol] + H+ [cytosol] + Phosphate [cytosol]
   Genes: k141_20_197 or k141_20_50 or k141_22_25 or (k141_20_50 and k141_20_7) or (k141_20_7 and k141_20_8)

50. Sn-Glycerol 3-phosphate transport via ABC system, EC 3.6.3.20
   ATP [cytosol] + Glycerol 3-phosphate [extracellular space] + H2O [cytosol] => ADP [cytosol] + Glycerol 3-phosphate [cytosol] + H+ [cytosol] + Phosphate [cytosol]
   Genes: (k141_14_9 and k141_20_641 and k141_20_965) or (k141_17_10 and k141_20_965 and k141_20_968)

51. Glycine transport via ABC system
   ATP [cytosol] + Glycine [periplasm] + H2O [cytosol] => ADP [cytosol] + Glycine [cytosol] + H+ [cytosol] + Phosphate [cytosol]
   Genes: (k141_20_474 and k141_20_570 and k141_20_603) or (k141_20_625 and k141_20_626 and k141_20_627 and k141_20_628)

52. Glutathione transport
   ATP [cytosol] + Reduced glutathione [extracellular space] + H2O [cytosol] => ADP [cytosol] + Reduced glutathione [cytosol] + H+ [cytosol] + Phosphate [cytosol]
   Genes: k141_22_70 or (k141_20_357 and k141_20_359) or (k141_20_357 and k141_20_475) or (k141_20_588 and k141_22_70) or (k141_22_40 and k141_22_70) or (k141_20_588 and k141_22_39 and k141_22_70) or (k141_22_39 and k141_22_40 and k141_22_70)

53. H2s transport (diffusion)
   Hydrogen sulfide [cytosol] <=> Hydrogen sulfide [extracellular space]
   Genes: none (spontaneous)

54. L-histidine transport via ABC system, EC 3.6.3.21
   ATP [cytosol] + H2O [cytosol] + L-Histidine [extracellular space] => ADP [cytosol] + H+ [cytosol] + L-Histidine [cytosol] + Phosphate [cytosol]
   Genes: k141_20_243 or k141_20_357 or k141_20_471 or k141_20_475 or k141_20_476 or k141_20_602

55. L histidine reversible transport via proton symport
   H+ [extracellular space] + L-Histidine [extracellular space] => H+ [cytosol] + L-Histidine [cytosol]
   Genes: k141_15_57

56. Hydroxymethl pyrimidine phosphate ABC transport
   4-Amino-5-hydroxymethyl-2-methylpyrimidine [extracellular space] + ATP [cytosol] + H2O [cytosol] => 4-Amino-5-hydroxymethyl-2-methylpyrimidine [cytosol] + ADP [cytosol] + H+ [cytosol] + Phosphate [cytosol]
   Genes: k141_20_56 and k141_20_57

57. L-isoleucine transport via ABC system
   ATP [cytosol] + H2O [cytosol] + L-Isoleucine [extracellular space] => ADP [cytosol] + H+ [cytosol] + L-Isoleucine [cytosol] + Phosphate [cytosol]
   Genes: k141_20_243 or k141_20_357 or k141_20_475 or k141_20_476 or k141_20_602 or (k141_20_625 and k141_20_626 and k141_20_627 and k141_20_628)

58. L isoleucine reversible transport via proton symport
   H+ [extracellular space] + L-Isoleucine [extracellular space] => H+ [cytosol] + L-Isoleucine [cytosol]
   Genes: k141_20_407 or (k141_20_406 and k141_20_407)

59. Myo-Inositol transport (transport mechanism unknown - evidence from biolog data)
   Myo-Inositol [extracellular space] <=> Myo-Inositol [cytosol]

60. Inositol transport in via ABC transport
   ATP [cytosol] + H2O [cytosol] + Myo-Inositol [extracellular space] => ADP [cytosol] + H+ [cytosol] + Myo-Inositol [cytosol] + Phosphate [cytosol]
   Genes: k141_14_9

61. Lactose transport via ABC system (import)
   ATP [cytosol] + H2O [cytosol] + Lactose [extracellular space] => ADP [cytosol] + H+ [cytosol] + Lactose [cytosol] + Phosphate [cytosol]
   Genes: k141_15_131 and k141_15_132

62. Cysteate transport via ABC system
   L-Cysteate [extracellular space] + ATP [cytosol] + H2O [cytosol] => L-Cysteate [cytosol] + ADP [cytosol] + H+ [cytosol] + Phosphate [cytosol]
   Genes: k141_20_653

63. L-leucine transport via ABC system
   ATP [cytosol] + H2O [cytosol] + L-Leucine [extracellular space] => ADP [cytosol] + H+ [cytosol] + L-Leucine [cytosol] + Phosphate [cytosol]
   Genes: k141_20_243 or k141_20_357 or k141_20_475 or k141_20_476 or k141_20_602 or (k141_20_625 and k141_20_626 and k141_20_627 and k141_20_628)

64. L-leucine transport in via sodium symport
   L-Leucine [periplasm] + Sodium [periplasm] <=> L-Leucine [cytosol] + Sodium [cytosol]

65. L leucine reversible transport via proton symport
   H+ [extracellular space] + L-Leucine [extracellular space] => H+ [cytosol] + L-Leucine [cytosol]
   Genes: k141_20_407 or k141_20_578 or (k141_20_406 and k141_20_407)

66. Lipoate transport via proton symport
   H+ [extracellular space] + Lipoate [extracellular space] => H+ [cytosol] + Lipoate [cytosol]
   Genes: k141_15_150

67. Laminoribiose transport via ABC-transporter
   ATP [cytosol] + H2O [cytosol] + Laminaribiose [extracellular space] => ADP [cytosol] + H+ [cytosol] + Laminaribiose [cytosol] + Phosphate [cytosol]
   Genes: k141_2_25

68. MALTHPabc
   ATP [cytosol] + H2O [cytosol] + Maltoheptaose [extracellular space] => ADP [cytosol] + H+ [cytosol] + Maltoheptaose [cytosol] + Phosphate [cytosol]
   Genes: k141_14_9 and k141_20_966

69. Maltohexaose transport via ABC system
   ATP [cytosol] + H2O [cytosol] + Maltohexaose [extracellular space] => ADP [cytosol] + H+ [cytosol] + Maltohexaose [cytosol] + Phosphate [cytosol]
   Genes: k141_14_9 and k141_20_920

70. Maltotriose transport via ABC system, EC 3.6.3
   ATP [cytosol] + H2O [cytosol] + Maltotriose [extracellular space] => ADP [cytosol] + H+ [cytosol] + Maltotriose [cytosol] + Phosphate [cytosol]
   Genes: k141_2_25 or (k141_14_9 and k141_20_920)

71. Maltose transport via ABC system, EC 3.6.3.19
   ATP [cytosol] + H2O [cytosol] + Maltose [extracellular space] => ADP [cytosol] + H+ [cytosol] + Maltose [cytosol] + Phosphate [cytosol]
   Genes: k141_14_9 or k141_20_920 or k141_2_25 or (k141_14_9 and k141_20_966) or (k141_15_131 and k141_15_132) or (k141_15_132 and k141_20_641) or (k141_20_965 and k141_20_966) or (k141_9_6 and k141_9_7) or (k141_14_9 and k141_15_132 and k141_20_593)

72. Maltose transport via PEP:Pyr PTS
   Maltose [extracellular space] + Phosphoenolpyruvate [cytosol] => Maltose 6'-phosphate [cytosol] + Pyruvate [cytosol]
   Genes: k141_20_712 or k141_20_903 or (k141_20_712 and k141_20_903)

73. D-Malate transport (transport mechanism unknown - evidence from biolog data)
   D-Malate [extracellular space] <=> D-Malate [cytosol]

74. Mannobiose transport via ABC transporter
   ATP [cytosol] + H2O [cytosol] + Mannobiose (beta-1,4) [extracellular space] => ADP [cytosol] + H+ [cytosol] + Mannobiose (beta-1,4) [cytosol] + Phosphate [cytosol]
   Genes: k141_22_41

75. D-mannose transport via PEP:Pyr PTS
   D-Mannose [extracellular space] + Phosphoenolpyruvate [cytosol] => D-Mannose 6-phosphate [cytosol] + Pyruvate [cytosol]
   Genes: k141_20_903 or (k141_20_712 and k141_20_903)

76. Melibiose transport via ABC system (import)
   ATP [cytosol] + H2O [cytosol] + Melibiose [extracellular space] => ADP [cytosol] + H+ [cytosol] + Melibiose [cytosol] + Phosphate [cytosol]
   Genes: k141_2_25

77. D-methionine transport via ABC system
   ATP [cytosol] + H2O [cytosol] + D-Methionine [extracellular space] => ADP [cytosol] + H+ [cytosol] + D-Methionine [cytosol] + Phosphate [cytosol]
   Genes: (k141_20_564 and k141_20_565 and k141_20_9) or (k141_20_565 and k141_20_566 and k141_20_7) or (k141_20_565 and k141_20_7 and k141_20_9) or (k141_20_357 and k141_20_358 and k141_20_474 and k141_20_603)

78. L-Methionine S-oxide transport via ABC system
   ATP [cytosol] + H2O [cytosol] + L-Methionine Sulfoxide [extracellular space] => ADP [cytosol] + H+ [cytosol] + L-Methionine Sulfoxide [cytosol] + Phosphate [cytosol]
   Genes: k141_20_564 and k141_20_9

79. L-Methionine R-oxide transport via ABC system
   ATP [cytosol] + H2O [cytosol] + L-methionine-R-sulfoxide [extracellular space] => ADP [cytosol] + H+ [cytosol] + L-methionine-R-sulfoxide [cytosol] + Phosphate [cytosol]
   Genes: k141_20_564 and k141_20_9

80. L methionine R oxide transport via ABC system
   ATP [cytosol] + H2O [cytosol] + L methionine R oxide [extracellular space] => ADP [cytosol] + H+ [cytosol] + L methionine R oxide [cytosol] + Phosphate [cytosol]
   Genes: (k141_20_565 and k141_20_7 and k141_20_9) or (k141_20_357 and k141_20_358 and k141_20_474 and k141_20_603)

81. L methionine S oxide transport via ABC system
   ATP [cytosol] + H2O [cytosol] + L Methionine S oxide [extracellular space] => ADP [cytosol] + H+ [cytosol] + L Methionine S oxide [cytosol] + Phosphate [cytosol]
   Genes: (k141_20_565 and k141_20_7 and k141_20_9) or (k141_20_357 and k141_20_358 and k141_20_474 and k141_20_603)

82. L-methionine transport via ABC system
   ATP [cytosol] + H2O [cytosol] + L-Methionine [extracellular space] => ADP [cytosol] + H+ [cytosol] + L-Methionine [cytosol] + Phosphate [cytosol]
   Genes: k141_20_243 or k141_20_357 or k141_20_475 or k141_20_476 or k141_20_602 or (k141_20_566 and k141_20_7) or (k141_20_7 and k141_20_9) or (k141_20_564 and k141_20_565 and k141_20_9) or (k141_20_565 and k141_20_566 and k141_20_7) or (k141_20_565 and k141_20_7 and k141_20_9) or (k141_20_357 and k141_20_358 and k141_20_474 and k141_20_603)

83. D-Mannitol 1-phosphate transport (transport mechanism unknown - evidence from biolog data)
   D-Mannitol 1-phosphate [extracellular space] <=> D-Mannitol 1-phosphate [cytosol]

84. Mannitol transport via PEP:Pyr PTS
   D-Mannitol [extracellular space] + Phosphoenolpyruvate [cytosol] => D-Mannitol 1-phosphate [cytosol] + Pyruvate [cytosol]
   Genes: k141_20_903

85. Methanesulfonate transport via ABC system
   ATP [cytosol] + H2O [cytosol] + Methanesulfonate [extracellular space] => ADP [cytosol] + H+ [cytosol] + Methanesulfonate [cytosol] + Phosphate [cytosol]
   Genes: k141_20_653

86. Sodium proton antiporter (H:NA is 2)
   2 H+ [extracellular space] + Sodium [cytosol] => 2 H+ [cytosol] + Sodium [extracellular space]
   Genes: k141_20_1012 or (k141_20_1012 and k141_20_429)

87. L phenylalanine reversible transport via proton symport
   H+ [extracellular space] + L-Phenylalanine [extracellular space] => H+ [cytosol] + L-Phenylalanine [cytosol]
   Genes: k141_20_1006 or (k141_20_1014 and k141_20_779)

88. Phosphate transport via ABC system, EC 3.6.3.27
   ATP [cytosol] + H2O [cytosol] + Phosphate [extracellular space] => ADP [cytosol] + H+ [cytosol] + 2 Phosphate [cytosol]
   Genes: k141_20_795 or k141_20_796 or k141_20_797 or (k141_20_795 and k141_20_796) or (k141_20_795 and k141_20_797) or (k141_20_795 and k141_20_796 and k141_20_797) or (k141_20_795 and k141_20_796 and k141_20_798) or (k141_20_795 and k141_20_796 and k141_20_797 and k141_20_798)

89. Propanoyl phosphate transport (transport mechanism unknown - evidence from biolog data)
   Propanoyl phosphate [extracellular space] <=> Propanoyl phosphate [cytosol]

90. Diphosphate transport in via ABC system
   ATP [cytosol] + H2O [cytosol] + Diphosphate [extracellular space] => ADP [cytosol] + H+ [cytosol] + Phosphate [cytosol] + Diphosphate [cytosol]
   Genes: k141_20_795

91. Tripeptide Opp3 transport
   ATP [cytosol] + H2O [cytosol] + Proline-histidine-glutamine tripeptide [extracellular space] => ADP [cytosol] + H+ [cytosol] + Phosphate [cytosol] + Proline-histidine-glutamine tripeptide [cytosol]
   Genes: k141_20_585 and k141_22_38 and k141_22_40

92. L-proline transport via ABC system
   ATP [cytosol] + H2O [cytosol] + L-Proline [extracellular space] => ADP [cytosol] + H+ [cytosol] + Phosphate [cytosol] + L-Proline [cytosol]
   Genes: k141_20_243 or k141_20_357 or k141_20_475 or k141_20_476 or k141_20_602 or k141_22_144 or (k141_20_50 and k141_20_7) or (k141_20_7 and k141_20_8)

93. Putrescine transport via ABC system, EC 3.6.3.31
   ATP [cytosol] + H2O [cytosol] + Putrescine [extracellular space] => ADP [cytosol] + H+ [cytosol] + Phosphate [cytosol] + Putrescine [cytosol]
   Genes: k141_14_19 or k141_20_313 or k141_20_445 or k141_20_610 or k141_20_990 or k141_8_10 or (k141_20_610 and k141_20_965)

94. Agmatine/putrescine antiporter (periplasm)
   Agmatine [periplasm] + Putrescine [cytosol] <=> Agmatine [cytosol] + Putrescine [periplasm]
   Genes: k141_20_1014

95. Riboflavin transport in via proton symport
   H+ [extracellular space] + Riboflavin C17H20N4O6 [extracellular space] => H+ [cytosol] + Riboflavin C17H20N4O6 [cytosol]
   Genes: k141_20_44 and k141_20_445

96. L-Rhamnose transport (transport mechanism unknown - evidence from biolog data)
   L-Rhamnose [extracellular space] <=> L-Rhamnose [cytosol]

97. L-rhamnose transport (ATP-dependent)
   ATP [cytosol] + H2O [cytosol] + L-Rhamnose [extracellular space] => ADP [cytosol] + H+ [cytosol] + Phosphate [cytosol] + L-Rhamnose [cytosol]
   Genes: k141_22_38 and k141_22_39 and k141_22_41 and k141_22_70

98. Tripeptide transport
   ATP [cytosol] + H2O [cytosol] + Serine-glutamine-glycine tripeptide [extracellular space] => ADP [cytosol] + H+ [cytosol] + Phosphate [cytosol] + Serine-glutamine-glycine tripeptide [cytosol]
   Genes: k141_20_585 and k141_22_38 and k141_22_40

99. L-serine transport via ABC system (periplasm)
   ATP [cytosol] + H2O [cytosol] + L-Serine [periplasm] => ADP [cytosol] + H+ [cytosol] + Phosphate [cytosol] + L-Serine [cytosol]
   Genes: k141_20_625 and k141_20_626 and k141_20_627 and k141_20_628

100. L serine reversible transport via proton symport
   H+ [extracellular space] + L-Serine [extracellular space] => H+ [cytosol] + L-Serine [cytosol]
   Genes: k141_20_1006 or k141_20_1014

101. SKMt2
   H+ [extracellular space] + Shikimate [extracellular space] => H+ [cytosol] + Shikimate [cytosol]
   Genes: k141_20_1021

102. Siderophore Mediated Iron Acquisition: Staphyloferrin A transport via ABC
   ATP [cytosol] + H2O [cytosol] + Iron bound extracellular staphyloferrin B [extracellular space] => ADP [cytosol] + Fe2+ [cytosol] + H+ [cytosol] + Phosphate [cytosol] + Staphyloferrin B [cytosol]
   Genes: k141_20_371

103. STFRNBt
   Staphyloferrin B [cytosol] => Staphyloferrin B [extracellular space]

104. Siderophore Mediated Iron Acquisition: Staphyloferrin B transport via ABC
   ATP [cytosol] + H2O [cytosol] + Iron bound extracellular staphyloferrin A [extracellular space] => ADP [cytosol] + Fe2+ [cytosol] + H+ [cytosol] + Phosphate [cytosol] + Staphyloferrin A [cytosol]
   Genes: k141_20_371

105. Siderophore Mediated Iron Acquisition: Staphyloferrin A export
   ATP [cytosol] + H2O [cytosol] + Staphyloferrin A [cytosol] => ADP [cytosol] + H+ [cytosol] + Phosphate [cytosol] + Staphyloferrin A [extracellular space]
   Genes: k141_20_371

106. Spermidine transport via ABC system, EC 3.6.3.31
   ATP [cytosol] + H2O [cytosol] + Spermidine [extracellular space] => ADP [cytosol] + H+ [cytosol] + Phosphate [cytosol] + Spermidine [cytosol]
   Genes: k141_14_19 or k141_20_445 or k141_20_610 or k141_20_965 or k141_8_10

107. Sucrose ABC transporter (periplasm)
   ATP [cytosol] + H2O [cytosol] + Sucrose [periplasm] => ADP [cytosol] + H+ [cytosol] + Phosphate [cytosol] + Sucrose [cytosol]
   Genes: k141_14_9 and k141_15_131 and k141_20_965

108. Sucrose transport via PEP:Pyr PTS
   Phosphoenolpyruvate [cytosol] + Sucrose [extracellular space] => Pyruvate [cytosol] + Sucrose 6-phosphate [cytosol]
   Genes: k141_20_712 or k141_20_903 or (k141_20_712 and k141_20_903)

109. Sulfate transport via ABC system, EC 3.6.3.25
   ATP [cytosol] + H2O [cytosol] + Sulfate [extracellular space] => ADP [cytosol] + H+ [cytosol] + Phosphate [cytosol] + Sulfate [cytosol]
   Genes: k141_11_52 or k141_20_243 or k141_22_105

110. Sulfur diffusion
   Sulfur [extracellular space] <=> Sulfur [cytosol]
   Genes: none (spontaneous)

111. Tartrate/succinate antiporter
   Succinate [cytosol] + L-tartrate [extracellular space] <=> Succinate [extracellular space] + L-tartrate [cytosol]

112. Taurine transport via ABC system, EC 3.6.3.36
   ATP [cytosol] + H2O [cytosol] + Taurine [extracellular space] => ADP [cytosol] + H+ [cytosol] + Phosphate [cytosol] + Taurine [cytosol]
   Genes: k141_20_197 or k141_20_57 or k141_20_653

113. Thiamine transport via ABC system
   ATP [cytosol] + H2O [cytosol] + Thiamin [extracellular space] => ADP [cytosol] + H+ [cytosol] + Phosphate [cytosol] + Thiamin [cytosol]
   Genes: k141_20_56 and k141_20_57

114. L threonine reversible transport via proton symport
   H+ [extracellular space] + L-Threonine [extracellular space] => H+ [cytosol] + L-Threonine [cytosol]
   Genes: k141_20_1006

115. Trehalose  transport via ABC system
   ATP [cytosol] + H2O [cytosol] + Trehalose [extracellular space] => ADP [cytosol] + H+ [cytosol] + Phosphate [cytosol] + Trehalose [cytosol]
   Genes: k141_2_25 or (k141_14_9 and k141_20_966)

116. Trehalose transport via PEP:Pyr PTS, EC 2.7.1.69
   Phosphoenolpyruvate [cytosol] + Trehalose [extracellular space] => Pyruvate [cytosol] + Alpha,alpha'-Trehalose 6-phosphate [cytosol]
   Genes: k141_20_903 or (k141_20_712 and k141_20_903)

117. L tryptophan reversible transport via proton symport
   H+ [extracellular space] + L-Tryptophan [extracellular space] => H+ [cytosol] + L-Tryptophan [cytosol]
   Genes: k141_20_1006 or k141_20_1014

118. Thiosulfate transport via ABC system, EC 3.6.3.25
   ATP [cytosol] + H2O [cytosol] + Thiosulfate [extracellular space] => ADP [cytosol] + H+ [cytosol] + Phosphate [cytosol] + Thiosulfate [cytosol]
   Genes: k141_11_52

119. L tyrosine reversible transport via proton symport
   H+ [extracellular space] + L-Tyrosine [extracellular space] => H+ [cytosol] + L-Tyrosine [cytosol]
   Genes: k141_20_1006 or k141_20_1014

120. Urate permease
   H+ [extracellular space] + Urate [extracellular space] => H+ [cytosol] + Urate [cytosol]
   Genes: k141_20_271 or k141_20_336

121. Uracil transport in via proton symport
   H+ [extracellular space] + Uracil [extracellular space] => H+ [cytosol] + Uracil [cytosol]
   Genes: k141_20_271 or k141_20_422

122. L-valine transport via ABC system
   ATP [cytosol] + H2O [cytosol] + L-Valine [extracellular space] => ADP [cytosol] + H+ [cytosol] + Phosphate [cytosol] + L-Valine [cytosol]
   Genes: k141_20_243 or k141_20_357 or k141_20_475 or k141_20_476 or k141_20_602 or (k141_20_625 and k141_20_626 and k141_20_627 and k141_20_628)

123. L valine reversible transport via proton symport
   H+ [extracellular space] + L-Valine [extracellular space] => H+ [cytosol] + L-Valine [cytosol]
   Genes: k141_20_407 or k141_20_578 or (k141_20_406 and k141_20_407)

124. Xanthine transport in via proton symport
   H+ [extracellular space] + Xanthine [extracellular space] => H+ [cytosol] + Xanthine [cytosol]
   Genes: k141_20_336

125. Xylotriose ABC transport
   ATP [cytosol] + H2O [cytosol] + Xylotriose [extracellular space] => ADP [cytosol] + H+ [cytosol] + Phosphate [cytosol] + Xylotriose [cytosol]
   Genes: k141_20_331

126. Oligo-xylan ABC transport
   ATP [cytosol] + H2O [cytosol] + Xylan (4 backbone units, 1 glcur side chain) [extracellular space] => ADP [cytosol] + H+ [cytosol] + Phosphate [cytosol] + Xylan (4 backbone units, 1 glcur side chain) [cytosol]
   Genes: k141_20_331 or (k141_20_589 and k141_22_38 and k141_22_39 and k141_22_70)

127. Xylobiose ABC transport
   ATP [cytosol] + H2O [cytosol] + Xylobiose [extracellular space] => ADP [cytosol] + H+ [cytosol] + Phosphate [cytosol] + Xylobiose [cytosol]
   Genes: k141_20_331

128. D-xylose transport via ABC system
   ATP [cytosol] + H2O [cytosol] + D-Xylose [extracellular space] => ADP [cytosol] + H+ [cytosol] + Phosphate [cytosol] + D-Xylose [cytosol]
   Genes: k141_20_331 or k141_20_463 or (k141_20_589 and k141_22_38 and k141_22_39 and k141_22_70)

129. D-xylose transport in via proton symport
   H+ [extracellular space] + D-Xylose [extracellular space] => H+ [cytosol] + D-Xylose [cytosol]
   Genes: k141_15_131

130. Facilitated diffusion
   Folate [extracellular space] => Folate [cytosol]
   Genes: k141_20_44 and k141_20_445

131. Acetoin transport via ABC system
   R Acetoin [extracellular space] + ATP [cytosol] + H2O [cytosol] => R Acetoin [cytosol] + ADP [cytosol] + H+ [cytosol] + Phosphate [cytosol]
   Genes: k141_20_442 or (k141_20_555 and k141_20_557 and k141_20_97)

132. Acetoin efflux  via ABC system
   R Acetoin [cytosol] + ATP [cytosol] + H2O [cytosol] => R Acetoin [extracellular space] + ADP [cytosol] + H+ [cytosol] + Phosphate [cytosol]
   Genes: k141_20_555 and k141_20_557 and k141_20_97

133. Cadminum transport out via antiport
   Cadmium [cytosol] + H+ [extracellular space] + Potassium [extracellular space] => Cadmium [extracellular space] + H+ [cytosol] + Potassium [cytosol]
   Genes: k141_22_95

134. Potassium transport via uniport (facilitated diffusion)
   Potassium [extracellular space] <=> Potassium [cytosol]
   Genes: k141_20_91

135. Ammonium transport out via K+ antiport
   Potassium [cytosol] + Ammonium [extracellular space] => Potassium [extracellular space] + Ammonium [cytosol]
   Genes: k141_20_977

136. Zinc transport out via antiport
   H+ [extracellular space] + Potassium [extracellular space] + Zinc [cytosol] => H+ [cytosol] + Potassium [cytosol] + Zinc [extracellular space]
   Genes: k141_22_95

137. Zinc transport via ABC system, EC 3.6.3.5
   ATP [cytosol] + H2O [cytosol] + Zinc [extracellular space] => ADP [cytosol] + H+ [cytosol] + Phosphate [cytosol] + Zinc [cytosol]
   Genes: k141_20_1039 or k141_20_266 or k141_20_371 or k141_8_10 or (k141_20_371 and k141_20_372) or (k141_20_586 and k141_20_588 and k141_20_589)

138. Cobalt (Co+2) transport via diffusion (extracellular to cytoplasm)
   Co2+ [cytosol] <=> Co2+ [extracellular space]
   Genes: k141_20_224

139. Cobalt transport via ABC system
   ATP [cytosol] + Co2+ [extracellular space] + H2O [cytosol] => ADP [cytosol] + Co2+ [cytosol] + H+ [cytosol] + Phosphate [cytosol]
   Genes: k141_20_44 or k141_20_445 or (k141_20_586 and k141_20_588 and k141_20_589)

140. Copper transport via ABC system, EC 3.6.3.4
   ATP [cytosol] + Copper [extracellular space] + H2O [cytosol] => ADP [cytosol] + Copper [cytosol] + H+ [cytosol] + Phosphate [cytosol]
   Genes: k141_7_21

141. Copper export via ATPase, EC 3.6.3.4
   ATP [cytosol] + Copper [cytosol] + H2O [cytosol] => ADP [cytosol] + Copper [extracellular space] + H+ [cytosol] + Phosphate [cytosol]
   Genes: k141_7_21

142. Magnesium transport via ABC system, EC 3.6.3.2
   ATP [cytosol] + H2O [cytosol] + Magnesium [extracellular space] => ADP [cytosol] + H+ [cytosol] + Magnesium [cytosol] + Phosphate [cytosol]
   Genes: k141_20_224 or k141_22_32

143. Magnesium transport in/out via permease (no H+)
   Magnesium [cytosol] <=> Magnesium [extracellular space]
   Genes: k141_20_224

144. Manganese transport via ABC system, EC 3.6.3.35
   ATP [cytosol] + H2O [cytosol] + Manganese [extracellular space] => ADP [cytosol] + H+ [cytosol] + Manganese [cytosol] + Phosphate [cytosol]
   Genes: k141_20_189 or k141_20_372 or k141_8_10 or (k141_20_370 and k141_20_371)

145. T0034b, EC 3.6.3.35
   ATP [cytosol] + H2O [cytosol] + Manganese [cytosol] => ADP [cytosol] + H+ [cytosol] + Manganese [extracellular space] + Phosphate [cytosol]
   Genes: k141_20_372

146. Manganese transport in via proton symport
   H+ [extracellular space] + Manganese [extracellular space] => H+ [cytosol] + Manganese [cytosol]
   Genes: k141_15_76

147. Mn2t
   2 H+ [extracellular space] + Manganese [cytosol] => 2 H+ [cytosol] + Manganese [extracellular space]
   Genes: k141_15_76

148. Molybdate transport via ABC system, EC 3.6.3.29
   ATP [cytosol] + H2O [cytosol] + Molybdate [extracellular space] => ADP [cytosol] + H+ [cytosol] + Molybdate [cytosol] + Phosphate [cytosol]
   Genes: k141_15_132 or k141_2_3 or (k141_20_640 and k141_20_839)

149. T06232b, EC 3.6.3.29
   ATP [cytosol] + H2O [cytosol] + Molybdate [cytosol] => ADP [cytosol] + H+ [cytosol] + Molybdate [extracellular space] + Phosphate [cytosol]
   Genes: k141_20_640 and k141_20_839

150. Nickel transport via ABC system, EC 3.6.3.24
   ATP [cytosol] + H2O [cytosol] + Nickel [extracellular space] => ADP [cytosol] + H+ [cytosol] + Nickel [cytosol] + Phosphate [cytosol]
   Genes: k141_20_565 or k141_22_72 or (k141_20_586 and k141_20_588 and k141_20_589) or (k141_20_589 and k141_22_39 and k141_22_40)

151. Nickel transport in/out via permease(noH+)
   Nickel [cytosol] <=> Nickel [extracellular space]

152. D-ribose transport via ABC system, EC 3.6.3.17
   ATP [cytosol] + H2O [cytosol] + D-Ribose [extracellular space] => ADP [cytosol] + H+ [cytosol] + Phosphate [cytosol] + D-Ribose [cytosol]
   Genes: (k141_14_9 and k141_20_966) or (k141_15_131 and k141_15_132) or (k141_20_461 and k141_20_463) or (k141_20_462 and k141_20_463) or (k141_14_9 and k141_15_132 and k141_20_593) or (k141_20_461 and k141_20_463 and k141_20_464) or (k141_20_462 and k141_20_463 and k141_20_464)

153. D ribose transport out via ABC system
   ATP [cytosol] + H2O [cytosol] + D-Ribose [cytosol] => ADP [cytosol] + H+ [cytosol] + Phosphate [cytosol] + D-Ribose [extracellular space]
   Genes: k141_20_461 and k141_20_463 and k141_20_464

Subsystem: Transport